De Novo Triacylglycerol Biosynthesis TG(10:0/20:0/i-19:0) (SMP0105009, PW106050)

Organism: Rattus norvegicus
Category: Metabolic

Reactions:
1. NADH + Dihydroxyacetone phosphate + Hydrogen Ion => NAD + Glycerol 3-phosphate; catalysed by Glycerol-3-phosphate dehydrogenase [NAD(+)], cytoplasmic (Gpd1l)
2. Decanoyl-CoA + Glycerol 3-phosphate => Coenzyme A + LPA(10:0/0:0); catalysed by Glycerol-3-phosphate acyltransferase 2, mitochondrial (Gpat2)
3. Transport: LPA(10:0/0:0) [Mitochondrial Outer Membrane] => LPA(10:0/0:0) [Endoplasmic Reticulum Membrane]
4. Eicosanoyl-CoA + LPA(10:0/0:0) => Coenzyme A + PA(10:0/20:0); catalysed by 1-acylglycerol-3-phosphate O-acyltransferase 1
5. Water + PA(10:0/20:0) => DG(10:0/20:0/0:0) + Phosphate; catalysed by Lipin 2
6. DG(10:0/20:0/0:0) + Isononadecanoyl-CoA => TG(10:0/20:0/i-19:0) + Coenzyme A; catalysed by Diacylglycerol O-acyltransferase (Dgat1)

Linked pathways:
Glycolysis via Dihydroxyacetone phosphate

Proteins:
Glycerol-3-phosphate dehydrogenase [NAD(+)] (Gpd1l, D3ZAP9); Glycerol-3-phosphate acyltransferase 2, mitochondrial (Gpat2, D3ZI76); 1-acylglycerol-3-phosphate O-acyltransferase 1; Lipin 2; Diacylglycerol O-acyltransferase 1 (Dgat1, Q9ERM3)

Metabolites:
Coenzyme A; DG(10:0/20:0/0:0); Decanoyl-CoA; Dihydroxyacetone phosphate; Eicosanoyl-CoA; Glycerol 3-phosphate; Hydrogen Ion; Isononadecanoyl-CoA; LPA(10:0/0:0); NAD; NADH; PA(10:0/20:0); Phosphate; TG(10:0/20:0/i-19:0); Water

Description:
A triglyceride (TG, triacylglycerol, TAG, or triacylglyceride) is an ester derived from glycerol and three fatty acids. Triglycerides are the main constituents of body fat in humans and other animals, as well as vegetable fat. They are also present in the blood to enable the bidirectional transference of adipose fat and blood glucose from the liver, and are a major component of human skin oils (Wikipedia). De novo biosynthesis of triglycerides is also known as the phosphatidic acid pathway, and it is mainly associated with the liver and adipose tissue. All membrane-localized enzymes are coloured dark green in the image. First, dihydroxyacetone phosphate (or glycerone phosphate) from glycolysis is used by the cytosolic enzyme glycerol-3-phosphate dehydrogenase [NAD(+)] to synthesize sn-glycerol 3-phosphate. Second, the mitochondrial outer membrane enzyme glycerol-3-phosphate acyltransferase esterifies an acyl-group to the sn-1 position of sn-glycerol 3-phosphate to form 1-acyl-sn-glycerol 3-phosphate (lysophosphatidic acid or LPA). The next three steps are localized to the endoplasmic reticulum membrane. The enzyme 1-acyl-sn-glycerol-3-phosphate acyltransferase converts LPA into phosphatidic acid (1,2-diacyl-sn-glycerol 3-phosphate) by esterifying an acyl-group to the sn-2 position of the glycerol backbone. Next, magnesium-dependent phosphatidate phosphatase catalyzes the conversion of phosphatidic acid into diacylglycerol. Last, the enzyme diacylglycerol O-acyltransferase synthesizes triacylglycerol from diacylglycerol and a fatty acyl-CoA.